# Folate biosynthesis - Neisseria meningitidis 053442 (serogroup C)
KEGG pathway nmn00790
Organism: Neisseria meningitidis 053442 (serogroup C) (Prokaryotes > Bacteria > Betaproteobacteria > Neisseria)
Projected from a reference pathway through KEGG orthologs, so not all of it need apply to this organism.
Class: Metabolism > Metabolism of cofactors and vitamins

Tetrahydrofolate biosynthesis, GTP => THF (module M00126, complete in this genome)
1) GTP => Formamidopyrimidine nucleoside triphosphate. GTP + H2O <=> Formamidopyrimidine nucleoside triphosphate (R00428, EC 3.5.4.16). Catalysed by GTP cyclohydrolase IB: NMCC_0766.
2) Formamidopyrimidine nucleoside triphosphate => 2,5-Diaminopyrimidine nucleoside triphosphate. Formamidopyrimidine nucleoside triphosphate + H2O <=> 2,5-Diaminopyrimidine nucleoside triphosphate + Formate (R05046, EC 3.5.4.16). Catalysed by GTP cyclohydrolase IB: NMCC_0766.
3) 2,5-Diaminopyrimidine nucleoside triphosphate <=> 2,5-Diamino-6-(5'-triphosphoryl-3',4'-trihydroxy-2'-oxopentyl)-amino-4-oxopyrimidine (R05048, EC 3.5.4.16). Catalysed by GTP cyclohydrolase IB: NMCC_0766.
4) 2,5-Diamino-6-(5'-triphosphoryl-3',4'-trihydroxy-2'-oxopentyl)-amino-4-oxopyrimidine => 7,8-Dihydroneopterin 3'-triphosphate. 7,8-Dihydroneopterin 3'-triphosphate + H2O <=> 2,5-Diamino-6-(5'-triphosphoryl-3',4'-trihydroxy-2'-oxopentyl)-amino-4-oxopyrimidine (R04639, EC 3.5.4.16). Catalysed by GTP cyclohydrolase IB: NMCC_0766.
5) 7,8-Dihydroneopterin 3'-triphosphate => Dihydroneopterin phosphate. 7,8-Dihydroneopterin 3'-triphosphate + H2O <=> Dihydroneopterin phosphate + Diphosphate (R04638, EC 3.6.1.67). Catalysed by dihydroneopterin triphosphate diphosphatase: ntpA (NMCC_0590).
6) Dihydroneopterin phosphate => 7,8-Dihydroneopterin. Reaction R04621. No gene is listed for this step.
7) 7,8-Dihydroneopterin => 6-(Hydroxymethyl)-7,8-dihydropterin. 7,8-Dihydroneopterin <=> Glycolaldehyde + 6-(Hydroxymethyl)-7,8-dihydropterin (R03504, EC 4.1.2.25). Catalysed by 7,8-dihydroneopterin aldolase/epimerase/oxygenase: folB (NMCC_0979).
8) 6-(Hydroxymethyl)-7,8-dihydropterin => 6-Hydroxymethyl-7,8-dihydropterin diphosphate. ATP + 6-(Hydroxymethyl)-7,8-dihydropterin <=> AMP + 6-Hydroxymethyl-7,8-dihydropterin diphosphate (R03503, EC 2.7.6.3). Catalysed by 2-amino-4-hydroxy-6-hydroxymethyldihydropteridine diphosphokinase: folK (NMCC_0709).
9) From the product of step 7: 6-(Hydroxymethyl)-7,8-dihydropterin => Dihydropteroate. 6-(Hydroxymethyl)-7,8-dihydropterin + 4-Aminobenzoate <=> Dihydropteroate + H2O (R03066, EC 2.5.1.15). Catalysed by dihydropteroate synthase: folP (NMCC_1604).
10) From the product of step 8: 6-Hydroxymethyl-7,8-dihydropterin diphosphate => Dihydropteroate. 6-Hydroxymethyl-7,8-dihydropterin diphosphate + 4-Aminobenzoate <=> Diphosphate + Dihydropteroate (R03067, EC 2.5.1.15). Catalysed by dihydropteroate synthase: folP.
11) Dihydropteroate => Dihydrofolate. ATP + Dihydropteroate + L-Glutamate <=> ADP + Orthophosphate + Dihydrofolate (R02237, EC 6.3.2.12, 6.3.2.17). Catalysed by dihydrofolate synthase / folylpolyglutamate synthase: folC (NMCC_0652).
12) Dihydrofolate <=> Tetrahydrofolate. Tetrahydrofolate + NAD+ <=> Dihydrofolate + NADH + H+ (R00936, EC 1.5.1.3). Catalysed by dihydrofolate reductase: folA (NMCC_1836). Alternatively: Tetrahydrofolate + NADP+ <=> Dihydrofolate + NADPH + H+ (R00939, EC 1.5.1.3). Catalysed by dihydrofolate reductase: folA.

PreQ1 biosynthesis, GTP => 7-Aminomethyl-7-deazaguanine (module M00988, complete in this genome)
1) GTP => Formamidopyrimidine nucleoside triphosphate. Reaction R00428 (NMCC_0766), as in step 1 of module M00126.
2) Formamidopyrimidine nucleoside triphosphate => 2,5-Diaminopyrimidine nucleoside triphosphate. Reaction R05046 (NMCC_0766), as in step 2 of module M00126.
3) 2,5-Diaminopyrimidine nucleoside triphosphate => 2,5-Diamino-6-(5'-triphosphoryl-3',4'-trihydroxy-2'-oxopentyl)-amino-4-oxopyrimidine. Reaction R05048 (NMCC_0766), as in step 3 of module M00126.
4) 2,5-Diamino-6-(5'-triphosphoryl-3',4'-trihydroxy-2'-oxopentyl)-amino-4-oxopyrimidine => 7,8-Dihydroneopterin 3'-triphosphate. Reaction R04639 (NMCC_0766), as in step 4 of module M00126.
5) 7,8-Dihydroneopterin 3'-triphosphate => 6-Carboxy-5,6,7,8-tetrahydropterin. 7,8-Dihydroneopterin 3'-triphosphate + H2O <=> 6-Carboxy-5,6,7,8-tetrahydropterin + Acetaldehyde + Triphosphate (R09959, EC 4.1.2.50). Catalysed by 6-pyruvoyltetrahydropterin/6-carboxytetrahydropterin synthase: NMCC_0464.
6) 6-Carboxy-5,6,7,8-tetrahydropterin => 7-Carboxy-7-carbaguanine. 6-Carboxy-5,6,7,8-tetrahydropterin <=> 7-Carboxy-7-carbaguanine + Ammonia (R10002, EC 4.3.99.3). Catalysed by 7-carboxy-7-deazaguanine synthase: NMCC_0466.
7) 7-Carboxy-7-carbaguanine => 7-Cyano-7-carbaguanine. 2 ATP + Ammonia + 7-Carboxy-7-carbaguanine <=> 2 AMP + 2 Diphosphate + 7-Cyano-7-carbaguanine (R09978, EC 6.3.4.20). Catalysed by 7-cyano-7-deazaguanine synthase: NMCC_0462.
8) 7-Cyano-7-carbaguanine => 7-Aminomethyl-7-carbaguanine. 7-Aminomethyl-7-carbaguanine + 2 NADP+ <=> 7-Cyano-7-carbaguanine + 2 NADPH + 2 H+ (R07605, EC 1.7.1.13). Catalysed by 7-cyano-7-deazaguanine reductase: NMCC_1827.

Further reactions
GTP => 2,5-Diamino-6-(5-phospho-D-ribosylamino)pyrimidin-4(3H)-one. GTP + 4 H2O <=> Formate + 2,5-Diamino-6-(5-phospho-D-ribosylamino)pyrimidin-4(3H)-one + 2 Orthophosphate (R00425, EC 3.5.4.25). Catalysed by GTP cyclohydrolase II: ribA (NMCC_1137); 3,4-dihydroxy 2-butanone 4-phosphate synthase / GTP cyclohydrolase II: ribB (NMCC_1139).
7,8-Dihydroneopterin 3'-triphosphate => 6-Pyruvoyltetrahydropterin. 7,8-Dihydroneopterin 3'-triphosphate <=> 6-Pyruvoyltetrahydropterin + Triphosphate (R04286, EC 4.2.3.12). Catalysed by 6-pyruvoyltetrahydropterin/6-carboxytetrahydropterin synthase: NMCC_0464.
7,8-Dihydroneopterin => 7,8-Dihydroxanthopterin. 7,8-Dihydroneopterin + Oxygen <=> 7,8-Dihydroxanthopterin + Formate + Glycolaldehyde (R11037, EC 1.13.11.81). Catalysed by 7,8-dihydroneopterin aldolase/epimerase/oxygenase: folB.
7,8-Dihydroneopterin <=> 7,8-Dihydromonapterin (R11073, EC 5.1.99.8). Catalysed by 7,8-dihydroneopterin aldolase/epimerase/oxygenase: folB.
Dihydrofolate <=> Folate. Dihydrofolate + NAD+ <=> Folate + NADH + H+ (R02235, EC 1.5.1.3). Catalysed by dihydrofolate reductase: folA.
Folate => Tetrahydrofolate. Tetrahydrofolate + 2 NAD+ <=> Folate + 2 NADH + 2 H+ (R00937, EC 1.5.1.3). Catalysed by dihydrofolate reductase: folA.
Tetrahydrofolate <=> THF-L-glutamate. ATP + Tetrahydrofolate + L-Glutamate <=> ADP + Orthophosphate + THF-L-glutamate (R00942, EC 6.3.2.17). Catalysed by dihydrofolate synthase / folylpolyglutamate synthase: folC.
Folate => Tetrahydrofolate. Tetrahydrofolate + 2 NADP+ <=> Folate + 2 NADPH + 2 H+ (R00940, EC 1.5.1.3). Catalysed by dihydrofolate reductase: folA.
Dihydrofolate <=> Folate. Dihydrofolate + NADP+ <=> Folate + NADPH + H+ (R02236, EC 1.5.1.3). Catalysed by dihydrofolate reductase: folA.
7,8-Dihydrobiopterin => Tetrahydrobiopterin. Tetrahydrobiopterin + NADP+ <=> 7,8-Dihydrobiopterin + NADPH + H+ (R11765, EC 1.5.1.3). Catalysed by dihydrofolate reductase: folA.
Molybdoenzyme molybdenum cofactor => Guanylyl molybdenum cofactor. Molybdoenzyme molybdenum cofactor + GTP <=> Guanylyl molybdenum cofactor + Diphosphate (R11581, EC 2.7.7.77). Catalysed by molybdenum cofactor guanylyltransferase: NMCC_1129.
Chorismate => 4-Amino-4-deoxychorismate. Chorismate + L-Glutamine <=> 4-Amino-4-deoxychorismate + L-Glutamate (R01716, EC 2.6.1.85). Catalysed by para-aminobenzoate synthetase / 4-amino-4-deoxychorismate lyase: NMCC_0243.
4-Amino-4-deoxychorismate => 4-Aminobenzoate. 4-Amino-4-deoxychorismate <=> 4-Aminobenzoate + Pyruvate (R05553, EC 4.1.3.38). Catalysed by para-aminobenzoate synthetase / 4-amino-4-deoxychorismate lyase: NMCC_0243.
THF-polyglutamate <=> THF-polyglutamate. ATP + THF-polyglutamate(n) + L-Glutamate <=> ADP + Orthophosphate + THF-polyglutamate(n+1) (R04241, EC 6.3.2.17). Catalysed by dihydrofolate synthase / folylpolyglutamate synthase: folC.

Modules complete in this genome
Tetrahydrofolate biosynthesis, GTP => THF (M00126)
PreQ1 biosynthesis, GTP => 7-Aminomethyl-7-deazaguanine (M00988)
